bin_041 (David-Lee86/min-com-choc): ppGpp biosynthesis
Organism: an organism or community that the file does not name
6 reactions and 5 genes.

- ATP + GDP → ADP + GTP in the cytosol. ATP:nucleoside-diphosphate phosphatransferase, encoded by bin_041_contig993_565_783_+.
- ATP + GTP → pppGpp + AMP + H+ in the cytosol. ATP:GTP 3'-pyrophosphotransferase, encoded by bin_041_contig74_4166_4612_+.
- pppGpp + H2O → GTP + diphosphate in the cytosol. guanosine 3'-diphosphate 5'-triphosphate 3'-diphosphatase, encoded by bin_041_contig74_4166_4612_+.
- H2O + pppGpp → H+ + phosphate + ppGpp in the cytosol. Guanosine 3'-diphosphate 5'-triphosphate 5'-phosphohydrolase, encoded by (bin_041_contig31_1_324_-) or (bin_041_contig31_414_851_-) or (bin_041_contig206_3870_4100_+).
- ppGpp + H2O → diphosphate + GDP in the cytosol. Guanosine-3',5'-bis(diphosphate) 3'-pyrophosphohydrolase, encoded by bin_041_contig74_4166_4612_+.
- ATP + GDP → AMP + ppGpp + H+ in the cytosol. GDP diphosphokinase, encoded by bin_041_contig74_4166_4612_+.

Genes: bin_041_contig993_565_783_+, bin_041_contig74_4166_4612_+, bin_041_contig31_1_324_-, bin_041_contig31_414_851_-, bin_041_contig206_3870_4100_+